5-hydroxybenzimidazolyl adenosylcobamide biosynthesis from adenosylcobinamide-GDP in an organism or community that the file does not name
Subsystem of 2_Group2_ENRICHMENT (AuReMe/MeneVal), a genome-scale metabolic model of an organism or community that the file does not name. It holds 3 reactions and 5 genes.
The model file names no subsystems; reactions are grouped by the subsystem or pathway that their identifiers have in BiGG, VMH, KEGG or MetaCyc, so a group may be only a fragment of its pathway.

1. Nicotinate-nucleotide--dimethylbenzimidazole phosphoribosyltransferase
   β-nicotinate D-ribonucleotide + 5-hydroxybenzimidazole => nicotinate + 5-hydroxybenzimidazole ribotide phosphate + H+  (cytosol)
   Genes: (c2477) or (c1396) or (c1395)

2. Cobalamin [5'-phosphate] synthase
   5-hydroxybenzimidazole ribotide phosphate + adenosylcobinamide-GDP => GMP + Coα-[α-(5-hydroxybenzimidazolyl)]-Coβ-adenosylcobamide 5'-phosphate + H+  (cytosol)
   Genes: c2478

3. Alpha-ribazole-5'-phosphate phosphatase
   H2O + Coα-[α-(5-hydroxybenzimidazolyl)]-Coβ-adenosylcobamide 5'-phosphate => phosphate + Coα-[α-(5-hydroxybenzimidazolyl)]-Coβ-adenosylcobamide  (cytosol)
   Genes: c0729

Genes: c2477, c1396, c1395, c2478, c0729